764299.3 (emmamglass/ProbioticsAndWomensHealth): Glycerolipid metabolism
Organism: Streptococcus ictaluri 707-05
6 reactions and 12 genes.
The model file names no subsystems; reactions are grouped by the subsystem or pathway that their identifiers have in BiGG, VMH, KEGG or MetaCyc, so a group may be only a fragment of its pathway.
Identifiers like llc:LACR_0250 are KEGG genes, often of other species, which seem to stand in for this genome's matching genes.

- ATP + Glycerone ⇌ ADP + H+ + Glycerone-phosphate in the cytosol. ATP:glycerone phosphotransferase (EC 2.7.1.29), encoded by llc:LACR_0250.
- Glyceride + H2O ⇌ Glycerol + Carboxylic acid + H+ in the cytosol. Monoacylglycerol Acylhydrolase (EC 3.1.1.23, 3.1.1.79), encoded by acl:ACL_0543.
- ATP + Glycerol ⇌ ADP + H+ + Glycerol-3-phosphate in the cytosol. ATP:glycerol 3-phosphotransferase (EC 2.7.1.30), encoded by sda:GGS_1568.
- Diglucosyl-diacylglycerol + Phosphatidylglycerol ⇌ Glycerophosphoglycoglycerolipid + 1,2-Diacyl-sn-glycerol in the cytosol. Phosphatidylglycerol:Membrane-Derived-Oligosaccharide-D-Glucose Glycerophosphotransferase (EC 2.7.8.20), encoded by srat:FY406_07495 or bmet:BMMGA3_03875 or sds:SDEG_0773 or orn:DV701_17895.
- 1,2-Diacyl-sn-glycerol + ATP ⇌ 1,2-diacyl-sn-glycerol 3-phosphate + ADP + H+ in the cytosol. ATP:1,2-diacylglycerol 3-phosphotransferase (EC 2.7.1.107), encoded by apr:Apre_0330 or jpo:G7058_08075 or sds:SDEG_0717 or spm:spyM18_1117.
- Triglyceride + CoA ⇌ Acyl-CoA + 1,2-Diacyl-sn-glycerol in the cytosol. Acyl-Coa:1,2-Diacyl-Sn-Glycerol O-Acyltransferase (EC 2.3.1.20), encoded by scx:AS200_39305.

Genes: llc:LACR_0250, acl:ACL_0543, apr:Apre_0330, jpo:G7058_08075, sds:SDEG_0717, spm:spyM18_1117, srat:FY406_07495, bmet:BMMGA3_03875, sds:SDEG_0773, orn:DV701_17895, sda:GGS_1568, scx:AS200_39305